Brassinosteroid biosynthesis in Zea mays
Subsystem of Evidenced-Zma-Model_SEED_model (cropsinsilico/tissue-specific-FBA-models), a genome-scale metabolic model of Zea mays. It holds 14 reactions and 7 genes.
The model file names no subsystems; reactions are grouped by the subsystem or pathway that their identifiers have in BiGG, VMH, KEGG or MetaCyc, so a group may be only a fragment of its pathway.

1. 6-Oxocampestanol,NADPH:brassinosteroid C22alpha-hydroxylase, EC 1.14.13.-
   NADPH + O2 + 6-Oxocampestanol + H+ -> NADP + H2O + Cathasterone  (cytosol_0)
   Genes: GRMZM2G065635_T03.CDS or GRMZM2G065635_T02.CDS or GRMZM2G065635_T04.CDS or GRMZM2G065635_T01.CDS

2. Campesterol,NADPH:brassinosteroid C22alpha-hydroxylase, EC 1.14.13.-
   NADPH + O2 + Campesterol + H+ -> 22alpha-Hydroxy-campesterol + NADP + H2O  (cytosol_0)
   Genes: GRMZM2G065635_T03.CDS or GRMZM2G065635_T02.CDS or GRMZM2G065635_T04.CDS or GRMZM2G065635_T01.CDS

3. 22alpha-hydroxy-campesterol,NADPH:oxygen oxidoreductase (C-23-hydroxylating), EC 1.14.13.-
   NADPH + H+ + O2 + 22alpha-Hydroxy-campesterol -> NADP + H2O + (22R,23R)-22,23-Dihydroxycampesterol  (cytosol_0)
   Genes: GRMZM2G143235_T01.CDS or GRMZM2G143235_T02.CDS

4. Campest-4-en-3-one,NADPH:brassinosteroid C22alpha-hydroxylase, EC 1.14.13.-
   NADPH + O2 + Campest-4-en-3-one + H+ -> 22alpha-Hydroxy-campest-4-en-3-one + NADP + H2O  (cytosol_0)
   Genes: GRMZM2G065635_T03.CDS or GRMZM2G065635_T02.CDS or GRMZM2G065635_T04.CDS or GRMZM2G065635_T01.CDS

5. 22alpha-hydroxy-campest-4-en-3-one,NADPH:oxygen oxidoreductase (C-23-hydroxylating), EC 1.14.13.-
   NADPH + H+ + O2 + 22alpha-Hydroxy-campest-4-en-3-one -> (22R,23R)-22,23-Dihydroxy-campest-4-en-3-one + NADP + H2O  (cytosol_0)
   Genes: GRMZM2G143235_T01.CDS or GRMZM2G143235_T02.CDS

6. 22alpha-Hydroxy-campest-4-en-3-one,NADPH:steroid 5alpha-reductase, EC 1.3.1.-
   NADPH + 22alpha-Hydroxy-campest-4-en-3-one + H+ -> NADP + 22alpha-Hydroxy-5alpha-campestan-3-one  (cytosol_0)
   Genes: unknown gene

7. 22alpha-hydroxy-5alpha-campestan-3-one NADPH oxygen oxidoreductase C-23-hydroxylating, EC 1.14.13.112
   NADPH + H+ + O2 + 22alpha-Hydroxy-5alpha-campestan-3-one -> 3-Dehydro-6-deoxoteasterone + NADP + H2O  (cytosol_0)
   Genes: GRMZM2G143235_T01.CDS or GRMZM2G143235_T02.CDS

8. 3-Dehydro-6-deoxoteasterone:brassinosteroid C6-oxidase, EC 1.14.-.-
   3-Dehydro-6-deoxoteasterone + O2 -> 3-Dehydroteasterone + H2O  (cytosol_0)
   Genes: unknown gene

9. rxn07301
   3-Dehydroteasterone + 2 H+ -> Typhasterol  (cytosol_0)
   Genes: unknown gene

10. Campesterol,NADPH:brassinosteroid C22alpha-hydroxylase, EC 1.14.13.-
   NADPH + O2 + Campestanol + H+ -> 6-Deoxocathasterone + NADP + H2O  (cytosol_0)
   Genes: GRMZM2G065635_T03.CDS or GRMZM2G065635_T02.CDS or GRMZM2G065635_T04.CDS or GRMZM2G065635_T01.CDS

11. 3-epi-6-deoxocathasterone NADPH oxygen oxidoreductase C-23-hydroxylating, EC 1.14.13.-
   NADPH + H+ + O2 + 3-epi-6-Deoxocathasterone -> 6-Deoxotyphasterol + NADP + H2O  (cytosol_0)
   Genes: GRMZM2G143235_T01.CDS or GRMZM2G143235_T02.CDS

12. 6-Deoxotyphasterol:brassinosteroid C6-oxidase, EC 1.14.-.-
   6-Deoxotyphasterol + O2 -> Typhasterol + H2O  (cytosol_0)
   Genes: GRMZM2G103773_T01.CDS

13. Campest-4-en-3-one,NADPH:steroid 5alpha-reductase, EC 1.3.1.-
   NADPH + Campest-4-en-3-one + H+ -> NADP + 5alpha-Campestan-3-one  (cytosol_0)
   Genes: unknown gene

14. 5alpha-Campestan-3-one,NADPH:brassinosteroid C22alpha-hydroxylase, EC 1.14.13.-
   NADPH + O2 + 5alpha-Campestan-3-one + H+ -> NADP + H2O + 22alpha-Hydroxy-5alpha-campestan-3-one  (cytosol_0)
   Genes: GRMZM2G065635_T03.CDS or GRMZM2G065635_T02.CDS or GRMZM2G065635_T04.CDS or GRMZM2G065635_T01.CDS

Genes: GRMZM2G065635_T03.CDS, GRMZM2G065635_T02.CDS, GRMZM2G065635_T04.CDS, GRMZM2G065635_T01.CDS, GRMZM2G103773_T01.CDS, GRMZM2G143235_T01.CDS, GRMZM2G143235_T02.CDS